One subsystem of AGORA2 Streptococcus agalactiae GD201008 001, a genome-scale metabolic model of Streptococcus agalactiae GD201008 001, version 2.01: 6 reactions and 5 genes.

1. Pyridoxine biosynthesis glutamine amidotransferase, EC 2.4.2.-
   Glyceraldehyde 3-phosphate + L-glutamine + D-ribulose 5-phosphate(2-) → L-glutamate + 3 H2O + H+ + phosphate + Pyridoxal 5-phosphate  (cytosol)
   MetaNetX MNXR79873

2. O-Phospho-4-hydroxy-L-threonine:2-oxoglutarate aminotransferase, EC 2.6.1.52
   L-glutamate + 2-Oxo-3-hydroxy-4-phosphobutanoate ⇌ 2-Oxoglutarate + O-Phospho-4-hydroxy-L-threonine  (cytosol)
   Genes: 1203670.3.1468.peg
   MetaNetX MNXR32039

3. 4-Hydroxy-L-threonine synthase, EC 4.2.3.1
   H2O + O-Phospho-4-hydroxy-L-threonine → 4-Hydroxy-L-threonine + phosphate  (cytosol)
   Genes: A964_RS00435 or WP_001029137.1
   MetaNetX MNXR239

4. Pyridoxamine Kinase, EC 2.7.1.35
   ATP + Pyridoxamine → ADP + H+ + Pyridoxamine 5-phosphate  (cytosol)
   Genes: WP_001220331.1 or A964_RS05695
   Rhea 25107; KEGG R02493; MetaNetX MNXR103357

5. Pyridoxal Kinase, EC 2.7.1.35
   ATP + Pyridoxal → ADP + H+ + Pyridoxal 5-phosphate  (cytosol)
   Genes: WP_001220331.1 or A964_RS05695
   Rhea 10227; KEGG R00174; MetaNetX MNXR103361

6. Pyridoxine Kinase, EC 2.7.1.35
   ATP + Pyridoxine → ADP + H+ + Pyridoxine 5-phosphate  (cytosol)
   Genes: A964_RS05695 or WP_001220331.1
   Rhea 25111; KEGG R01909; MetaNetX MNXR103362

Subsystem: Vitamin B6 metabolism